One subsystem of ChargeInt (egreen18/LrGG_GEM), a genome-scale metabolic model of an organism or community that the file does not name: 4 reactions and 7 genes.
The model file names no subsystems; reactions are grouped by the subsystem or pathway that their identifiers have in BiGG, VMH, KEGG or MetaCyc, so a group may be only a fragment of its pathway.

1. Methylglyoxal synthase, EC 4.2.3.3
   Dihydroxyacetone phosphate => Phosphate + Methylglyoxal  (cytosol)
   Genes: lcl_NC_013198_1_prot_WP_005687280_1_1944 (can also be spontaneous)
   Note: RHEA: 17937;17938;17939;17940
BioCyc: META:METHGLYSYN-RXN
MetaNetX (MNX) Equation: MNXR3520
KEGG Reaction: R01016

2. Aldose reductase (methylglyoxal), EC 1.1.1.-
   H+ + NADPH + Methylglyoxal => NADP+ + Acetol  (cytosol)
   Genes: lcl_NC_013198_1_prot_WP_005684180_1_599 or lcl_NC_013198_1_prot_WP_005691959_1_727 or lcl_NC_013198_1_prot_WP_005717289_1_2558
   Note: RHEA: 27986;27987;27988;27989
BioCyc: META:RXN0-4281
MetaNetX (MNX) Equation: MNXR683
KEGG Reaction: R02528

3. Lactoylglutathione lyase, EC 4.4.1.5
   Methylglyoxal + Reduced glutathione => (R)-S-Lactoylglutathione  (cytosol)
   Genes: lcl_NC_013198_1_prot_WP_014569721_1_1702
   Note: MetaNetX (MNX) Equation: MNXR83040

4. Hydroxyacylglutathione hydrolase, EC 3.1.2.6
   H2O + (R)-S-Lactoylglutathione => H+ + D-Lactate + Reduced glutathione  (cytosol)
   Genes: lcl_NC_013198_1_prot_WP_014569667_1_1474 or lcl_NC_013198_1_prot_WP_024305740_1_2737
   Note: MetaNetX (MNX) Equation: MNXR83039

Subsystem: Methylglyoxal Metabolism